rBioNetDB (TheMEMOLab/SalmonMicrobialGenomeAtlas_SMGA): Vitamin B6 metabolism
Organism: an organism or community that the file does not name
15 reactions.
The model file names no subsystems; reactions are grouped by the subsystem or pathway that their identifiers have in BiGG, VMH, KEGG or MetaCyc, so a group may be only a fragment of its pathway.

1. 2ACAMSUCCAH
   H+ + 2 H2O + 2acamsucc => Ammonium + CO2 + Acetate + Succinic semialdehyde  (cytosol)

2. HTHRDC
   H+ + 4-Hydroxy-L-threonine <=> CO2 + 3ap12dn  (cytosol)

3. PDXTOR
   NADPH + O2 + 5pyrdxt <=> NADP+ + 2hm3amlsucc  (cytosol)

4. PHTHRDH
   NAD+ + O-Phospho-4-hydroxy-L-threonine <=> H+ + NADH + amopbut_L  (cytosol)

5. AMOPBHL
   H+ + amopbut_L => CO2 + 3a2opp  (cytosol)

6. PDX5PSYN
   3a2opp + 1-deoxy-D-xylulose 5-phosphate => H+ + 2 H2O + Phosphate + Pyridoxine 5'-phosphate  (cytosol)

7. PDX5PO
   O2 + Pyridoxine 5'-phosphate => Hydrogen peroxide + Pyridoxal 5'-phosphate  (cytosol)

8. PYDXKr
   ATP C10H12N5O13P3 + Pyridoxal <=> H+ + ADP C10H12N5O10P2 + Pyridoxal 5'-phosphate  (cytosol)

9. POTOR
   NAD+ + O-Phospho-4-hydroxy-L-threonine <=> NADH + CO2 + 3a2opp  (cytosol)

10. PYAM5POr
   O2 + H2O + Pyridoxamine 5'-phosphate => Hydrogen peroxide + Ammonium + Pyridoxal 5'-phosphate  (cytosol)

11. r0388
   O2 + H2O + Pyridoxamine => Hydrogen peroxide + Ammonium + Pyridoxal  (cytosol)

12. PRDXLOR
   NAD+ + Pyridoxal <=> H+ + NADH + 4pyrdxlctn  (cytosol)

13. Pyridoxal dehydrogenase (PYDXDH), EC 1.2.3.8
   O2 + H2O + Pyridoxal => Hydrogen peroxide + 4-Pyridoxate  (cytosol)

14. r0389
   O2 + Pyridoxine <=> Hydrogen peroxide + Pyridoxal  (cytosol)

15. r0389i
   O2 + Pyridoxine => Hydrogen peroxide + Pyridoxal  (cytosol)